One subsystem of Bacteria_sp_5 (MetabioinfomicsLab/Sanguineti_2025_code), a genome-scale metabolic model of an organism or community that the file does not name: 7 reactions and 2 genes.

- H2O + L-Glutamine -> NH3 + L-Glutamate in the cytosol. L-Glutamine amidohydrolase (EC 6.3.5.5, 2.7.2.9), encoded by mca_mca_bin_89263_contig_75487_1895_555.
- H2O + 2 ATP + H2CO3 + L-Glutamine -> Phosphate + 2 H+ + 2 ADP + L-Glutamate + Carbamoylphosphate in the cytosol. hydrogen-carbonate:L-glutamine amido-ligase (ADP-forming, carbamate-phosphorylating) (EC 6.3.5.5, 2.7.2.9), encoded by mca_mca_bin_89263_contig_75487_1895_555.
- NH3 + 2 ATP + H2CO3 -> Phosphate + 2 H+ + 2 ADP + Carbamoylphosphate in the cytosol. rxn07456 (EC 6.3.5.5, 2.7.2.9), encoded by mca_mca_bin_89263_contig_75487_1895_555.
- S-Dihydroorotate + Ubiquinone-8 -> Orotate + Ubiquinol-8 in the cytosol. (S)-dihydroorotate:quinone oxidoreductase (EC 1.3.98.1, 1.3.3.1), encoded by mca_mca_bin_89263_contig_160454_3615_4625.
- S-Dihydroorotate + Menaquinone 8 -> Orotate + Menaquinol 8 in the cytosol. dihydroorotic acid (menaquinone-8) (EC 1.3.98.1, 1.3.3.1), encoded by mca_mca_bin_89263_contig_160454_3615_4625.
- Fumarate + S-Dihydroorotate -> Succinate + Orotate in the cytosol. Fumarate dependent DHORD (EC 1.3.98.1, 1.3.3.1), encoded by mca_mca_bin_89263_contig_160454_3615_4625.
- O2 + S-Dihydroorotate -> H2O2 + Orotate in the cytosol. Dihydroorotate dehydrogenase (EC 1.3.98.1, 1.3.3.1), encoded by mca_mca_bin_89263_contig_160454_3615_4625.

Subsystem: seed.pwy523